One subsystem of Path2Models BMID000000142067, a genome-scale metabolic model of Thermococcus sp. CL1: 6 reactions and 11 genes.
The model assigns no subsystems; reactions are grouped by the KEGG pathway of their KEGG reaction, so a group may be only a fragment of its pathway. Arrows are two-way because the pipeline did not curate directions.

- CoA + acetoacetyl-CoA(4-) <=> 2 acetyl-CoA(4-) in the intracellular. Acetyl-CoA:acetyl-CoA C-acetyltransferase (EC 2.3.1.16, 2.3.1.9), encoded by CL1_RS07290 [CL1_1404]. KEGG R00238.
- succinyl-CoA(5-) <=> (R)-methylmalonyl-CoA(5-) in the intracellular. (R)-Methylmalonyl-CoA CoA-carbonylmutase (EC 5.4.99.2), encoded by CL1_RS08130 [CL1_1571] or CL1_RS08320 [CL1_1609]. KEGG R00833.
- (R)-methylmalonyl-CoA(5-) <=> (S)-methylmalonyl-CoA(5-) in the intracellular. Methylmalonyl-CoA epimerase (EC 5.1.99.1), encoded by mce [CL1_1611]. KEGG R02765.
- 3-oxopropanoate + L-glutamate <=> beta-alanine zwitterion + 2-oxoglutarate in the intracellular. beta-alanine:2-oxoglutarate aminotransferase (EC 2.6.1.19, 2.6.1.55), encoded by CL1_RS01035 [CL1_0205] or CL1_RS05810 [CL1_1122]. KEGG R00908.
- 3-oxopropanoate + L-alanine zwitterion <=> beta-alanine zwitterion + pyruvate in the intracellular. L-Alanine:3-oxopropanoate aminotransferase (EC 2.6.1.18), encoded by CL1_RS01035 [CL1_0205] or CL1_RS05810 [CL1_1122]. KEGG R00907.
- 2 H(+) + CO(2) + 2 reduced ferredoxin + propionyl-CoA(4-) <=> CoA + 2-oxobutanoate + 2 oxidized ferredoxin in the intracellular. 2-oxobutanoate:ferredoxin 2-oxidoreductase (CoA-propanoylating) (EC 1.2.7.1, 1.2.7.2), encoded by porB [CL1_1243] or porA [CL1_1244] or porD [CL1_1245] or CL1_RS06450 [CL1_1246] or porA [CL1_1247] or CL1_RS06465 [CL1_1249]. KEGG R01199.

Genes: CL1_RS07290, CL1_RS08130, CL1_RS08320, mce, CL1_RS01035, CL1_RS05810, porB, porA, porD, CL1_RS06450, CL1_RS06465

Subsystem: Propanoate metabolism